One subsystem of Roseibacterium-elongatum (paromita98/RECONSTRUCTION-OF-GENOME-SCALE-METABOLIC-MODEL), a genome-scale metabolic model of Roseicyclus elongatus: 8 reactions and 21 genes.

- H+ + NADH + 2-Demethylmenaquinone 8 → NAD + 2-Demethylmenaquinol 8 in the cytosol. quinone reductase (EC 1.6.5.2), encoded by NZ_CP004372_1_1265616_1266212.
- 2 Cytochrome c3+ [extracellular space] + Ubiquinol-8 [extracellular space] → 2 H+ [cytosol] + 2 Cytochrome c2+ [extracellular space] + Ubiquinone-8 [extracellular space]. ubiquinol---cytochrome-c reductase (EC 7.1.1.8, 1.10.2.2), encoded by NZ_CP004372_1_867681_868904.
- 4 H+ + O2 + 4 Cytochrome c2+ → 2 H2O + 4 Cytochrome c3+ in the cytosol. Ferrocytochrome-c:oxygen oxidoreductase (EC 1.9.3.1), encoded by (NZ_CP004372_1_2002897_2001473 or NZ_CP004372_1_2678209_2676494 or NZ_CP004372_1_619699_618104) and NZ_CP004372_1_59273_58467 and (NZ_CP004372_1_618086_617367 or NZ_CP004372_1_61981_61094).
- 2 Cytochrome c3+ + QH2 → 2 H+ + 2 Cytochrome c2+ + Q in the cytosol. Ubiquinol:ferricytochrome-c oxidoreductase (EC 7.1.1.8, 1.10.2.2), encoded by NZ_CP004372_1_867681_868904.
- H+ [cytosol] + 2 Cytochrome c3+ [cytosol] + mql7 [cytosol] ⇌ 2 Cytochrome c2+ [cytosol] + 3 H+ [extracellular space] + Menaquinone 7 [cytosol]. cytochrome-c reductase (menaquinol 7: 3 protons) (EC 7.1.1.8, 1.10.2.2), encoded by NZ_CP004372_1_867681_868904.
- H+ + NADH + Menaquinone 7 → NAD + mql7 in the cytosol. quinone reductase (EC 1.6.5.2), encoded by NZ_CP004372_1_1265616_1266212.
- H+ + NADH + Q → NAD + QH2 in the cytosol. NADH:ubiquinone oxidoreductase (EC 1.6.5.9), encoded by (NZ_CP004372_1_12114_10744 or NZ_CP004372_1_155573_154428) and (NZ_CP004372_1_13895_12363 or NZ_CP004372_1_158082_155971) and NZ_CP004372_1_15387_14893 and (NZ_CP004372_1_161037_160063 or NZ_CP004372_1_16289_15435) and (NZ_CP004372_1_166717_165530 or NZ_CP004372_1_20268_19015 or NZ_CP004372_1_3099076_3097862) and NZ_CP004372_1_18958_16421 and NZ_CP004372_1_22483_20753 and NZ_CP004372_1_23067_22528.
- 2 Cytochrome c3+ [cytosol] + Ubiquinol-8 [cytosol] → 2 Cytochrome c2+ [cytosol] + 2 H+ [extracellular space] + Ubiquinone-8 [cytosol]. cytochrome-c reductase (ubiquinol8: 4 protons translocated) (EC 7.1.1.8, 1.10.2.2), encoded by NZ_CP004372_1_867681_868904.

Subsystem: Fe(II) oxidation